Streptomycin biosynthesis in Mycoplasma bovis HB0801
Subsystem of Path2Models BMID000000142147, a genome-scale metabolic model of Mycoplasma bovis HB0801. It holds 1 reaction and 1 gene.
The model assigns no subsystems; reactions are grouped by the KEGG pathway of their KEGG reaction, so a group may be only a fragment of its pathway. Arrows are two-way because the pipeline did not curate directions.

1. alpha-D-Glucose 1-phosphate 1,6-phosphomutase, EC 5.4.2.2, 5.4.2.5
   beta-D-glucose 6-phosphate(2-) ⇌ alpha-D-glucose 1-phosphate(2-)  (intracellular)
   Genes: Mbov_0539